One subsystem of 1262792.0 (lanl/friendlyNets), a genome-scale metabolic model of Clostridium sp. CAG:299: 3 reactions.
The model file names no subsystems; reactions are grouped by the subsystem or pathway that their identifiers have in BiGG, VMH, KEGG or MetaCyc, so a group may be only a fragment of its pathway.

1. RXN-9277, EC 1.14.13.-
   NADPH + O2 + H+ + 3-Octaprenyl-4-hydroxybenzoate -> 3,4-dihydroxy-5-all-trans-octaprenylbenzoate + H2O + NADP  (cytosol)

2. 3-octaprenyl-4,5-dihydroxybenzoate methyltransferase, EC 2.1.1.114
   S-Adenosyl-L-methionine + 3,4-dihydroxy-5-all-trans-octaprenylbenzoate -> S-Adenosyl-homocysteine + H+ + 3-(3,7,11,15,19,23-octamethyltetracosa-2,6,10,14,18,22-hexaenyl) -4-hydroxy-5-methoxy-benzoic acid  (cytosol)

3. RXN-9283, EC 4.1.1.-
   3-(3,7,11,15,19,23-octamethyltetracosa-2,6,10,14,18,22-hexaenyl) -4-hydroxy-5-methoxy-benzoic acid + H+ -> CO2 + 2-Octaprenyl-6-methoxyphenol  (cytosol)

Subsystem: ubiquinol-8 biosynthesis (eukaryotic)